One subsystem of AGORA2 Pseudomonas putida TRO1, a genome-scale metabolic model of Pseudomonas putida TRO1, version 2.01: 178 reactions and 106 genes.
Reactions are grouped by the subsystem they have in other AGORA2 strains.

- ATP + H2O → ADP + H+ + phosphate in the cytoplasm. Demand for ATP, Cytosolic, no gene assigned.
- → DNA replication in the cytoplasm. DNA replication, encoded by C206_RS04770 and C206_RS05040 and C206_RS18875 and C206_RS23580 and C206_RS04785 and C206_RS24145 and (C206_RS23605 or C206_RS18765) and C206_RS26555 and C206_RS13000 and C206_RS22020 and C206_RS21680 and unknown genes and C206_RS04780 and C206_RS21065 and C206_RS23615 and unknown genes and C206_RS12995 and C206_RS14670 and C206_RS10905 and C206_RS07985 and C206_RS26570.
- → Protein biosynthesis in the cytoplasm. Protein biosynthesis, encoded by C206_RS25795 and C206_RS21525 and C206_RS21615 and C206_RS04715 and C206_RS10815 and C206_RS09625 and C206_RS21585 and C206_RS25810 and C206_RS22010 and unknown gene and C206_RS21550 and C206_RS21520 and C206_RS03140 and C206_RS15825 and C206_RS04710 and C206_RS27735 and (C206_RS06100 or C206_RS09105) and C206_RS21545 and C206_RS03810 and C206_RS25310 and C206_RS21530 and C206_RS21540 and C206_RS29305 and C206_RS05375 and C206_RS21655 and C206_RS21565 and C206_RS10820 and C206_RS21640 and C206_RS04045 and C206_RS01935 and C206_RS21590 and C206_RS21600 and C206_RS14000 and C206_RS07510 and C206_RS21535 and C206_RS21630 and C206_RS21620 and C206_RS10605 and C206_RS07495 and C206_RS14675 and C206_RS10790 and C206_RS21610 and C206_RS02490 and C206_RS19685 and C206_RS21645 and C206_RS23690 and C206_RS01940 and C206_RS01950 and C206_RS21570 and C206_RS10065 and C206_RS04020 and C206_RS09620 and C206_RS18830 and C206_RS07980 and C206_RS21555 and C206_RS07990 and C206_RS07680 and C206_RS10795 and C206_RS27750 and C206_RS21595 and C206_RS21635 and C206_RS01930 and C206_RS21075 and C206_RS02500 and C206_RS15080 and C206_RS01925 and unknown gene and C206_RS21580 and C206_RS10810 and C206_RS02495 and C206_RS21575 and C206_RS05380 and C206_RS04680 and C206_RS27745 and C206_RS21560 and C206_RS04040 and C206_RS21605.
- → RNA transcription in the cytoplasm. RNA transcription, encoded by C206_RS10980 and C206_RS07505 and C206_RS04790 and unknown gene and C206_RS10585 and unknown gene and C206_RS04630 and C206_RS21650 and C206_RS14700 and C206_RS10800 and C206_RS14665 and unknown gene and C206_RS10805.
Boundary reactions, cytoplasm, leaves the system: 4-Hydroxy-benzyl alcohol; 5-deoxyribose; 5-Methylthio-D-ribose; S-Adenosyl-4-methylthio-2-oxobutanoate; Sodium; Biotin; 5-Deoxyadenosine; [ThiS protein].
Boundary reactions, extracellular, both ways: 1,5-Diaminopentane; 2-Hydroxyphenylacetate; 4-Aminobutanoate; 4-Amino-5-hydroxymethyl-2-methylpyrimidine; 4-hydroxyphenylacetate; 5-Fluorouracil; 7-Aminoclonazepam; L-cysteate(1-); Acetate; Acetoacetate; N-acetyl-D-glucosamine; Adenine; Adenosylcobalamin; 2-Oxoglutarate; D-alanine; L-alanine; L-alanyl-L-aspartate; L-alanyl-L-glutamine; L-alanyl-L-glutamate; L-alanylglycine; L-alanyl-L-histidine; L-alanyl-L-leucine; L-alanyl-L-threonine; Allantoin; 7-Amino Nitrozepam; L-arabinose; Arbutin; L-arginine; L-asparagine; arsenite; arsenate; L-aspartate; (R)-3-hydroxybutyrate; Biotin; Butyrate; butanesulfonate; benzoate; Benzamide; calcium(2+); Cob(I)alamin; Cob(II)alamin; Cadmium; L-cysteinylglycine; Chloramphenicol; Choline; Citrate; Chloride; Carbon dioxide; Co2+; cytosine; Cu2+; Clonazepam; 5,6-Dihydro-5-fluorouracil; 2-deoxy-D-ribose; Ethanolamine; ethanesulfonate; 5-Fluorocytosine; Fe2+; Fe3+; D-Fructose; Fumarate; D-Galactarate; galactitol; D-Glucosamine; glycolaldehyde; D-glucose; D-gluconate; D-glucarate(2-); L-glutamate; Glycine; Glycyl-L-asparagine; Glycyl-L-aspartate; glycine betaine; Glycerol; Glycerol 3-phosphate; Gly-Cys; Glycyl-L-glutamine; Glycyl-L-glutamate; Glycylleucine; Glycyl-L-methionine; Glycylphenylalanine; Glycylproline; Glycyl-L-tyrosine; proton; Water; Hexadecanoate (n-C16:0); hexanesulfonate; Hg2+; L-histidine; Hypoxanthine; L-isoleucine; myo-inositol; Isethionic acid; Isovalerate, 3-Methylbutanoate; potassium; D-lactate; L-lactate; L-leucine; L-lysine; L-malate; Maltose; D-Mannose; methanol; D-Methionine; L-methionine; L-methionyl-L-alanine; L-methionine-R-sulfoxide; L-Methionine Sulfoxide; magnesium; Mn2+; D-Mannitol; 3-(n-Morpholino)Propanesulfonic Acid; Menaquinone 8; methanesulfonate; Sodium; Nicotinate; Nitrosochloramphenicol; Ammonium; NMN; Nitrite; Nitrate; Nitrazepam, Benzalin, Neozepam; O2; octadecanoate (n-C18:0); Ornithine; oxalate(2-); Lead; L-phenylalanine; Protoheme; keto-phenylpyruvate; hydrogenphosphate; Pimelate; (R)-Pantothenate; Propionate; Diphosphate; L-proline; Putrescine; Pyruvate; D-ribose; Riboflavin; Salicin; D-glucitol; D-serine; L-serine; Siroheme; sulfate; Spermidine; Succinate; Sucrose; sulfoacetate.
Boundary reactions, extracellular, both ways: Taurine; Thiamin; Trehalose; L-tryptophan; thiosulfate(2-); tetradecanoate (n-C14:0); L-tyrosine; uracil; Urea; L-valine; Xanthine; Zinc.
Boundary reactions, cytoplasm, both ways: Produced biomass; Peptidoglycan polymer (n-1 subunits); Sulfur; Thiocarboxy-[ThiS protein].

Subsystem: Exchange/demand reaction